One subsystem of Path2Models BMID000000141641, a genome-scale metabolic model of Acholeplasma laidlawii (strain PG-8A): 6 reactions and 4 genes.
The model assigns no subsystems; reactions are grouped by the KEGG pathway of their KEGG reaction, so a group may be only a fragment of its pathway. Arrows are two-way because the pipeline did not curate directions.

1. L-tyrosine:2-oxoglutarate aminotransferase, EC 2.6.1.1, 2.6.1.5, 2.6.1.57, 2.6.1.9
   2-oxoglutarate + L-tyrosine zwitterion <=> 3-(4-hydroxyphenyl)pyruvate + L-glutamate  (intracellular)
   Genes: ACL_RS00115 [ACL_0022]

2. L-Tyrosine:oxygen oxidoreductase (deaminating), EC 1.4.3.2
   H(+) + H2O + dioxygen + L-tyrosine zwitterion <=> H(+) + NH4(+) + 3-(4-hydroxyphenyl)pyruvate + hydrogen peroxide  (intracellular)
   Genes: ACL_RS00115 [ACL_0022]

3. L-tyrosine:pyruvate aminotransferase, EC 2.6.1.58
   pyruvate + L-tyrosine zwitterion <=> 3-(4-hydroxyphenyl)pyruvate + L-alanine zwitterion  (intracellular)
   Genes: ACL_RS00115 [ACL_0022]

4. R03943, EC 2.1.1.-
   H(+) + S-adenosyl-L-homocysteine + Hordenine <=> S-adenosyl-L-methionine + N-methyltyraminium  (intracellular)
   Genes: rlmD [ACL_0509] or rlmD [ACL_0513]

5. 3,4-dihydroxyphenylethyleneglycol:NAD+ oxidoreductase, EC 1.1.1.1
   3,4-dihydroxyphenylethyleneglycol + NAD(+) <=> H(+) + NADH(2-) + 3,4-dihydroxymandelaldehyde  (intracellular)
   Genes: adhE [ACL_0177] or MetaCyc_GI40_177_MONOMER

6. 4-Hydroxyphenylethanol:NAD+ oxidoreductase, EC 1.1.1.1, 1.1.1.90
   H(+) + NADH(2-) + (4-hydroxyphenyl)acetaldehyde <=> 2-(4-hydroxyphenyl)ethanol + NAD(+)  (intracellular)
   Genes: MetaCyc_GI40_177_MONOMER

Genes: adhE, MetaCyc_GI40_177_MONOMER, ACL_RS00115, rlmD

Subsystem: Tyrosine metabolism